One subsystem of EMBL GEMs Eubacterium hallii DSM 3353, a genome-scale metabolic model of Eubacterium hallii DSM 3353: 3 reactions and 4 genes.
The model file names no subsystems; reactions are grouped by the subsystem or pathway that their identifiers have in BiGG, VMH, KEGG or MetaCyc, so a group may be only a fragment of its pathway.

1. Acyl-CoA dehydrogenase (butanoyl-CoA), EC 1.3.99.2
   Crotonoyl-CoA + H+ + NADH → Butanoyl-CoA + NAD+  (cytosol)
   Genes: KDJ91_RS05210 [WP_005348137_1] or KDJ91_RS14520 [WP_022170156_1]

2. Acyl-CoA dehydrogenase (hexanoyl-CoA), EC 1.3.1.44
   H+ + Trans-Hex-2-enoyl-CoA + NADH → Hexanoyl-CoA (n-C6:0CoA) + NAD+  (cytosol)
   Genes: KDJ91_RS05210 [WP_005348137_1]

3. Fatty acid  CoA ligase  tetradecanoate
   ATP + CoA + Tetradecanoate (n-C14:0) → AMP + Diphosphate + Tetradecanoyl-CoA (n-C14:0CoA)  (cytosol)
   Genes: KDJ91_RS15220 [WP_005343921_1] or KDJ91_RS06280 [WP_005345938_1]

Genes: KDJ91_RS05210, KDJ91_RS14520, KDJ91_RS15220, KDJ91_RS06280

Subsystem: Fatty Acid Degradation